One subsystem of cerevisiaeMod3 (notblank/Sacaromises-B-and-C), a genome-scale metabolic model of Saccharomyces cerevisiae S288C: 3 reactions and 5 genes.
The model file names no subsystems; reactions are grouped by the subsystem or pathway that their identifiers have in BiGG, VMH, KEGG or MetaCyc, so a group may be only a fragment of its pathway.

1. Heme O synthase  mitochondrial, EC 2.5.1.-
   Farnesyl diphosphate + H2O + Protoheme C34H30FeN4O4 => Heme O C49H56FeN4O5 + Diphosphate  (mitochondria)
   Genes: COX10

2. Heme O monooxygenase  mitochondrial
   Heme O C49H56FeN4O5 + NADH + O2 => H2O + Heme A C49H55FeN4O6 + NAD+  (mitochondria)
   Genes: ARH1 and COX15 and YAH1

3. Sirohydrochlorin dehydrogenase
   Dihydrosirohydrochlorin + NADP+ => H+ + NADPH + Sirohydrochlorin  (cytosol)
   Genes: MET8

Subsystem: Porphyrin and chlorophyll metabolism